Limonene and pinene degradation in an organism or community that the file does not name
Subsystem of 272563.120.PATRIC.KEGGprot.bhi (csbl/cdifficile_diet_interactions), a genome-scale metabolic model of an organism or community that the file does not name. It holds 3 reactions and 4 genes.
The model file names no subsystems; reactions are grouped by the subsystem or pathway that their identifiers have in BiGG, VMH, KEGG or MetaCyc, so a group may be only a fragment of its pathway.
Gene identifiers with a prefix, such as lmoi:VV02_16325, appear to be sequence matches in KEGG and can belong to other species.

- (4S,7R)-4-Isopropenyl-7-methyl-2-oxo-oxepanone + H2O -> (3S)-6-Hydroxy-3-isopropenyl-heptanoate + H+ in the cytosol. 4-isopropenyl-7-methyloxepan-2-one lactonohydrolase (EC 3.1.1.83), encoded by lmoi:VV02_16325 or kphy:AOZ06_24390.
- Perillyl alcohol + NAD <-> Perillaldehyde + NADH + H+ in the cytosol. Perillyl-alcohol:NAD+ oxidoreductase (EC 1.1.1.144), encoded by ag:AAC25032.
- H2O + NAD + Perillaldehyde <-> Perillic acid + NADH + 2 H+ in the cytosol. Aldehyde:NAD+ oxidoreductase (EC 1.2.1.3), encoded by cdf:CD630_22060.